# Cardiolipin Biosynthesis CL(14:0/15:1(11Z)/18:1(11Z)/25:0) (SMP0007996, PW008854)

Organism: Saccharomyces cerevisiae
Category: Metabolite Pathway / Metabolic

## Summary
The biosynthesis of cardiolipin (CL) begins in the endoplasmic reticulum. Glycerone phosphate interacts with an NADPH resulting in the release of NADP and glycerol 3-phosphate. Glycerol 3-phosphate reacts with glycerol-3-phosphate O-acyltransferase resulting in the release of 1-acyl-sn-glycerol 3-phosphate (lysophosphatidic acid or LysoPA). The resulting compound reacts with an acyl-CoA via lysophosphatidate acyltransferase, resulting in the release of a phosphatidic acid (PA or 1,2-diacyl-sn-glycerol 3-phosphate). Phosphatidic acid is transported to the mitochondrial outer membrane. Once in, it gets transported into the mitochondrial inner membrane. The phosphatidic acid reacts with cytidine triphosphate through a phosphatidate cytidyltransferase resulting in the release of a CDP-diacylglycerol (CDP-DG). The resulting compound reacts with a glycerol 3-phosphate through a CDP-diacylglycerol-glycerol-3-phosphate 3-phosphatidyltransferase resulting in the release of cytidine monophosphate and phosphatidylglycerophosphate (PGP). PGP reacts with phosphatidylglycerophosphatase GEP4 resulting in the release of phosphatidylglycerol (PG). PG reacts with a CDP-DG through a cardiolipin synthase resulting in the release of CL and cytidine monophosphate. Cardiolipin remodelling begins with the removal of an acyl chain to form 1-monolysocardiolipin (1-MLCL) via the lipase Cld1p. This is followed by the enzyme Taz1p transferring an acyl chain from a phospholipid (e.g. phosphatidylcholine) to reform cardiolipin.

## Reactions
1. Hydrogen Ion + Glycerone phosphate + NADPH => NADP + Glycerol 3-phosphate
2. (2E)-Hexadecenoyl-CoA + Glycerol 3-phosphate => Coenzyme A + 1-palmitoylglycerol 3-phosphate; catalysed by Glycerol-3-phosphate O-acyltransferase (GPT2, SCT1)
3. Palmityl-CoA + 1-palmitoylglycerol 3-phosphate => Coenzyme A + PA(14:0/15:1(11Z)); catalysed by oleoyl-CoA: lysophosphatidate acyltransferase (LOA1, ALE1, TGL4, SLC1, TGL5)
4. Transport: PA(14:0/15:1(11Z)) [Mitochondrial Outer Membrane] => PA(14:0/15:1(11Z)) [Inner Membrane]; transporter: Ups1/Mdm35p heterodimer (UPS1, MDM35)
5. Transport: PA(14:0/15:1(11Z)) [Endoplasmic Reticulum] => PA(14:0/15:1(11Z)) [Mitochondrial Outer Membrane]; transporter: ERMES COMPLEX (MMM1, MDM12, MDM10, MDM34)
6. Cytidine triphosphate + PA(14:0/15:1(11Z)) + Hydrogen Ion => CDP-DG(14:0/15:1(11Z)) + Pyrophosphate; catalysed by Phosphatidate cytidylyltransferase (CDS1, TAM41); EC 2.7.7.41
7. CDP-DG(14:0/15:1(11Z)) + Glycerol 3-phosphate => Cytidine monophosphate + PGP(16:0/16:0) + Hydrogen Ion; catalysed by CDP-diacylglycerol--glycerol-3-phosphate 3-phosphatidyltransferase (PGS1); EC 2.7.8.5
8. Water + PGP(16:0/16:0) => PG(16:0/16:0) + Phosphate; catalysed by Phosphatidylglycerophosphatase GEP4, mitochondrial (GEP4); EC 3.1.3.27
9. PG(16:0/16:0) + CDP-DG(18:1(11Z)/25:0) => Cytidine monophosphate + Hydrogen Ion + CL(14:0/15:1(11Z)/18:1(11Z)/25:0); catalysed by Cardiolipin synthase (CMP-forming) (CRD1); EC 2.7.8.41
10. CL(14:0/15:1(11Z)/18:1(11Z)/25:0) => CL(14:0/15:1(11Z)/18:1(11Z)/25:0) (the change is not specified)
11. CL(14:0/15:1(11Z)/18:1(11Z)/25:0) => 1-MLCL(0:0/16:0/16:0/16:0); catalysed by lipase Cldp1 (CENPK1137D_3078)
12. 1-MLCL(0:0/16:0/16:0/16:0) => 2-MLCL(16:0/16:0/16:0/0:0)
13. 2-MLCL(16:0/16:0/16:0/0:0) => 2-MLCL(16:0/16:0/16:0/0:0) (the change is not specified)
14. 2-MLCL(16:0/16:0/16:0/0:0) => CL(14:0/15:1(11Z)/18:1(11Z)/25:0); catalysed by transacylase Taz1p (CENPK1137D_1833)

## Proteins
Glycerol-3-phosphate O-acyltransferase 2 (GPT2, P36148); Glycerol-3-phosphate O-acyltransferase 1 (SCT1, P32784); acyl-CoA:lyso-phospholipid acyltransferase (ALE1, Q08548); Probable 1-acyl-sn-glycerol-3-phosphate acyltransferase (SLC1, P33333); Lipase 4 (TGL4, P36165); Lysophosphatidic acid:oleoyl-CoA acyltransferase 1 (LOA1, Q06508); Lipase 5 (TGL5, Q12043); CDP-diacylglycerol--glycerol-3-phosphate 3-phosphatidyltransferase (PGS1, P25578); Phosphatidate cytidylyltransferase, mitochondrial (TAM41, P53230); Phosphatidylglycerophosphatase GEP4, mitochondrial (GEP4, P38812); Protein UPS1, mitochondrial (UPS1, Q05776); Mitochondrial distribution and morphology protein 34 (MDM34, P53083); Phosphatidate cytidylyltransferase (CDS1, P38221); Mitochondrial distribution and morphology protein 35 (MDM35, O60200); Maintenance of mitochondrial morphology protein 1 (MMM1, P41800); Mitochondrial distribution and morphology protein 10 (MDM10, P18409); Mitochondrial distribution and morphology protein 12 (MDM12, Q92328); Cardiolipin synthase (CMP-forming) (CRD1, Q07560); lipase Cldp1 (CENPK1137D_3078, N1P9W4); transacylase Taz1p (CENPK1137D_1833, N1NWI7)

## Metabolites
(2E)-Hexadecenoyl-CoA; 1-MLCL(0:0/16:0/16:0/16:0); 1-palmitoylglycerol 3-phosphate; 2-MLCL(16:0/16:0/16:0/0:0); CDP-DG(14:0/15:1(11Z)); CDP-DG(18:1(11Z)/25:0); CL(14:0/15:1(11Z)/18:1(11Z)/25:0); Coenzyme A; Cytidine monophosphate; Cytidine triphosphate; Glycerol 3-phosphate; Glycerone phosphate; Hydrogen Ion; NADP; NADPH; PA(14:0/15:1(11Z)); PG(16:0/16:0); PGP(16:0/16:0); Palmityl-CoA; Phosphate; Pyrophosphate; Water

## References
PMID 8196651, PMID 7961476, PMID 15210723, PMID 7476212, PMID 8789261, PMID 9169874, PMID 11544256, PMID 8196765, PMID 24374639, PMID 7608137, PMID 1332308, PMID 8972579, PMID 8203164